One subsystem of blankName (saracardoso/Metabolic_Models), a genome-scale metabolic model of Homo sapiens: 29 reactions and 29 genes.

- ribose-5-phosphate <=> ribulose-5-phosphate in the endoplasmic reticulum. MAR04351 (EC 5.3.1.6), encoded by RPIA. PMID 14690456, 14988808, 15234337, 2843500.
- ribose-1-phosphate <=> ribose-5-phosphate in the cytosol. MAR04354 (EC 5.4.2.2, 5.4.2.7), encoded by PGM1 or PGM2. PMID 14953458, 3023765, 5769188, 8050998.
- ATP + ribose-5-phosphate => AMP + H+ + PRPP in the cytosol. MAR04052 (EC 2.7.6.1), encoded by PRPS2 or PRPS1 or PRPS1L1. PMID 11101685, 7572345.
- ADP + H+ + ribose-5-phosphate <=> ATP + ribose in the cytosol. MAR04350 (EC 2.7.1.15), encoded by BABAM2 or RBKS. PMID 13295274, 17618002.
- H+ + NADH + ribose <=> NAD+ + ribitol in the cytosol. MAR04841 (EC 1.2.1.5), encoded by ALDH3B1 or ALDH3A1 or ALDH3B2 or ALDH1A3. PMID 15234337.
- ribose-5-phosphate <=> ribulose-5-phosphate in the cytosol. MAR04352 (EC 5.3.1.6), encoded by RPIA. PMID 14690456, 14988808, 15234337, 2843500.
- 2 ribulose-5-phosphate <=> 2 D-xylulose-5-phosphate in the cytosol. Ribulose 5-Phosphate 3-Epimerase (EC 5.1.3.1), encoded by RPE. PMID 4382012, 13575411.
- D-xylulose-5-phosphate + erythrose-4-phosphate <=> fructose-6-phosphate + GAP in the cytosol. MAR04404 (EC 2.2.1.1), encoded by TKTL1 or TKTL2 or TKT. PMID 234468, 2495942, 2843500, 3089282, 5141430, 7115375, 7154948, 9924800.
- GAP + sedoheptulose-7-phosphate <=> erythrose-4-phosphate + fructose-6-phosphate in the cytosol. MAR04565 (EC 2.2.1.2), encoded by TALDO1. PMID 8549825.
- 2-deoxy-D-ribose-5-phosphate <=> acetaldehyde + GAP in the cytosol. MAR04398 (EC 4.1.2.4), encoded by DERA. PMID 4989681, 9226884.
- D-xylulose-5-phosphate + ribose-5-phosphate <=> GAP + sedoheptulose-7-phosphate in the cytosol. MAR04501 (EC 2.2.1.1), encoded by TKTL1 or TKTL2 or TKT. PMID 13385248, 2495942.
- D-xylulose-5-phosphate => ribulose-5-phosphate in the cytosol. MAR04477 (EC 5.1.3.1), encoded by RPE or RPEL1. PMID 15234337, 234468, 2843500. Closed in the default model.
- ADP + H+ + sedoheptulose-1,7-bisphosphate => ATP + sedoheptulose-7-phosphate in the cytosol. MAR04567 (EC 2.7.1.11), encoded by PFKP or PFKL or PFKM. PMID 4084320, 4272358. Closed in the default model.
- H+ + sedoheptulose-1,7-bisphosphate + UDP => sedoheptulose-7-phosphate + UTP in the cytosol. MAR04568 (EC 2.7.1.11), encoded by PFKP or PFKL or PFKM. PMID 11945275. Closed in the default model.
- 2-deoxy-D-ribose-1-phosphate <=> 2-deoxy-D-ribose-5-phosphate in the cytosol. MAR04710 (EC 5.4.2.7), encoded by PGM2 or ST20. PMID 3023765.
- ATP + deoxyribose => 2-deoxy-D-ribose-5-phosphate + ADP + H+ in the cytosol. MAR08074 (EC 2.7.1.15), encoded by BABAM2 or RBKS. Closed in the default model.
- NAD+ + D-Arabitol <=> H+ + L-xylulose + NADH in the cytosol. L-Arabinitol 4-Dehydrogenase (EC 3.1.1.4), no gene assigned. PMID 16435225.
- H2O + Glycyl-Phenylalanine => glycine + phenylalanine in the cytosol. Hydrolysis of Glycylphenylalanine, no gene assigned. Closed in the default model.
- glucose-6-phosphate + NADP+ => glucono-1,5-lactone-6-phosphate + H+ + NADPH in the endoplasmic reticulum. MAR04304 (EC 1.1.1.49), encoded by G6PD. PMID 15774558, 16756494, 2753047, 4169027.
- glucono-1,5-lactone-6-phosphate + H2O => 6-phospho-D-gluconate + H+ in the endoplasmic reticulum. MAR04623 (EC 3.1.1.31), encoded by H6PD or PGLS. PMID 3858849, 3932573, 6852020, 971315. Closed in the default model.
- 6-phospho-D-gluconate + NADP+ => CO2 + NADPH + ribulose-5-phosphate in the endoplasmic reticulum. MAR04473 (EC 1.1.1.44), encoded by PGD. PMID 12398160, 1504088, 15558954, 16756494, 2753047, 3943305, 6212636, 7194116, 7225115, 7623792.
- glucono-1,5-lactone-6-phosphate + H+ + NADH <=> glucose-6-phosphate + NAD+ in the endoplasmic reticulum. MAR08653 (EC 3.1.1.31), encoded by H6PD or PGLS.
- glucono-1,5-lactone-6-phosphate + H+ + NADPH => glucose-6-phosphate + NADP+ in the cytosol. MAR04306 (EC 1.1.1.49), encoded by G6PD. PMID 15774558, 16756494, 2753047, 4169027. Closed in the default model.
- 3 glucose-6-phosphate + 3 NADP+ => 3 glucono-1,5-lactone-6-phosphate + 3 H+ + 3 NADPH in the cytosol. Glucose 6-Phosphate Dehydrogenase, encoded by G6PD. PMID 4382012, 13575411.
- glucono-1,5-lactone-6-phosphate + H2O => 6-phospho-D-gluconate + H+ in the cytosol. MAR04625 (EC 3.1.1.31), encoded by H6PD or PGLS. PMID 3858849, 3932573, 6852020, 971315. Closed in the default model.
- 6-phospho-D-gluconate + NADP+ => CO2 + NADPH + ribulose-5-phosphate in the cytosol. MAR04474 (EC 1.1.1.44), encoded by PGD. PMID 12398160, 1504088, 15558954, 16756494, 2753047, 3943305, 6212636, 7194116, 7225115, 7623792.
- 6-phospho-D-gluconate + ADP + H+ <=> ATP + D-gluconic acid in the cytosol. MAR04476 (EC 2.3.1.57), encoded by SAT1 or SAT2. PMID 10978316.
- 3 6-phospho-D-gluconate + 3 NADP+ => 3 CO2 + 3 NADPH + 3 ribulose-5-phosphate in the cytosol. Phosphogluconate Dehydrogenase (EC 1.1.1.44), encoded by PGD. PMID 4382012, 13575411.
- 3 glucono-1,5-lactone-6-phosphate + 3 H2O => 3 6-phospho-D-gluconate + 3 H+ in the cytosol. 6-Phosphogluconolactonase (EC 3.1.1.31), encoded by PGLS. PMID 4382012, 13575411.

Genes: PRPS2, PRPS1, PRPS1L1, G6PD, BABAM2, RBKS, RPIA, PGM1, PGM2, DERA, TKTL1, TKTL2, TKT, PGD, SAT1, SAT2, RPE, RPEL1, TALDO1, PFKP, PFKL, PFKM, H6PD, PGLS, ST20, ALDH3B1, ALDH3A1, ALDH3B2, ALDH1A3

Subsystem: Pentose phosphate pathway